1,3-dimethylbenzene degradation to 3-methylbenzoate in Flavonifractor plautii
Subsystem of YL31 (AGStecher/OMM12-Resource), a genome-scale metabolic model of Flavonifractor plautii. It holds 8 reactions and 2 genes.

- H2O + NAD + p-Hydroxybenzaldehyde <=> 2 H+ + NADH + 4-Hydroxybenzoate in the cytosol. 4-hydroxybenzaldehyde:NAD+ oxidoreductase (EC 1.2.1.28), encoded by QQR07692_1.
- H2O + NAD + Benzaldehyde <=> 2 H+ + NADH + Benzoate in the cytosol. Benzaldehyde:NAD+ oxidoreductase (EC 1.2.1.28), encoded by QQR07692_1.
- NAD + 2-phenylethanol <=> H+ + NADH + alpha-Tolualdehyde in the cytosol. Phenylethylalcohol:NAD+ oxidoreductase (EC 1.1.1.1), encoded by QQR05136_1.
- NAD + Tyrosol <=> H+ + NADH + 4-Hydroxyphenylacetaldehyde in the cytosol. 4-Hydroxyphenylethanol:NAD+ oxidoreductase (EC 1.1.1.1), encoded by QQR05136_1.
- H2O + NADP + p-Tolualdehyde <=> 2 H+ + NADPH + Toluate in the cytosol. p-Methylbenzaldehyde:NADP+ oxidoreductase (EC 1.2.1.7), encoded by QQR07692_1.
- H2O + NADP + o-Tolualdehyde <=> 2 H+ + NADPH + o-Toluate in the cytosol. rxn03934 (EC 1.2.1.7), encoded by QQR07692_1.
- H2O + NADP + m-Tolualdehyde <=> 2 H+ + NADPH + m-toluate in the cytosol. rxn03935 (EC 1.2.1.7), encoded by QQR07692_1.
- H2O + NAD + 3-Hydroxybenzaldehyde <=> 2 H+ + NADH + 3-Hydroxybenzoate in the cytosol. 3-hydroxybenzaldehyde:NAD+ oxidoreductase (EC 1.2.1.28), encoded by QQR07692_1.